A KEGG organism pathway
Organism: Bacillus sp. RZ2MS9 (Prokaryotes > Bacteria > Bacilli > Bacillus)
The steps and any description are KEGG's general ones. This genome's genes are matched to them by orthology.
Only part of this genome's gene assignments is listed here.

Genes:
- fliM (BHV55_08715): flagellar motor switch protein FliM [K02416]

Name of this pathway: Bacterial chemotaxis - Bacillus sp. RZ2MS9
KEGG pathway bacr02030
Class: Cellular Processes > Cell motility
